Pyruvate metabolism in Enterococcus faecium UAA945
Subsystem of AGORA2 Enterococcus faecium UAA945, a genome-scale metabolic model of Enterococcus faecium UAA945, version 2.01. It holds 18 reactions and 22 genes.

1. acetaldehyde dehydrogenase (acetylating), EC 1.2.1.10
   Acetaldehyde + CoA + NAD+ <-> Acetyl-CoA + H+ + NADH  (cytosol)
   Genes: SSQ_RS06020

2. Acetyl-CoA:carbon-dioxide ligase (ADP-forming), EC 6.4.1.2
   Acetyl-CoA + Carboxybiotin-carboxyl-carrier protein -> Holocarboxylase (biotin covalent bound to Lys residue of apoC) + Malonyl-CoA  (cytosol)
   Genes: SSQ_RS15045 and SSQ_RS15040

3. Pyruvate-flavodoxin oxidoreductase (EC 1.2.7.-), EC 1.2.7.1
   Acetyl-CoA + CO2 + Reduced ferredoxin <-> CoA + Oxidized ferredoxin + H+ + Pyruvate  (cytosol)
   Genes: SSQ_RS11870

4. D-Lactate Dehydrogenase, EC 1.1.1.28
   D-lactate + NAD+ <-> H+ + NADH + Pyruvate  (cytosol)
   Genes: SSQ_RS13995 or SSQ_RS17295

5. pyruvate formate lyase, EC 2.3.1.54
   CoA + Pyruvate -> Acetyl-CoA + Formate  (cytosol)
   Genes: SSQ_RS14160 or (SSQ_RS15755 or SSQ_RS14155)

6. phosphotransacetylase, EC 2.3.1.8
   Acetyl-CoA + phosphate <-> Acetyl phosphate + CoA  (cytosol)
   Genes: SSQ_RS08380

7. acetate kinase, EC 2.7.2.1
   Acetate + ATP <-> Acetyl phosphate + ADP  (cytosol)
   Genes: SSQ_RS16915

8. pyruvate oxidase, EC 1.2.3.3
   H+ + O2 + phosphate + Pyruvate -> Acetyl phosphate + CO2 + Hydrogen peroxide  (cytosol)
   Genes: SSQ_RS03850

9. alcohol dehydrogenase (glycerol), EC 1.1.1.1
   D-Glyceraldehyde + H+ + NADH <-> Glycerol + NAD+  (cytosol)
   Genes: SSQ_RS06020 or SSQ_RS04790 or SSQ_RS07095

10. Dihydroxyacetone phosphotransferase, EC 2.7.1.121
   glycerone + Phosphoenolpyruvate -> Dihydroxyacetone phosphate + Pyruvate  (cytosol)
   Genes: SSQ_RS06410 or SSQ_RS06410 or SSQ_RS06420 or SSQ_RS06415

11. Methylglyoxal Synthase, EC 4.2.3.3
   Dihydroxyacetone phosphate -> methylglyoxal + phosphate  (cytosol)
   Genes: SSQ_RS07225

12. Lactoylglutathione Lyase, EC 4.4.1.5
   Reduced glutathione + methylglyoxal -> (R)-S-lactoylglutathionate(1-)  (cytosol)
   Genes: SSQ_RS10100

13. Hydroxyacylglutathione Hydrolase, EC 3.1.2.6
   H2O + (R)-S-lactoylglutathionate(1-) -> Reduced glutathione + H+ + D-lactate  (cytosol)
   Genes: SSQ_RS13635

14. D-Lactate dehydrogenase irreversible, EC 1.1.2.4, 1.1.2.5
   2 Ferricytochrome c + D-lactate -> 2 Ferrocytochrome C + 2 H+ + Pyruvate  (cytosol)
   Genes: SSQ_RS13995 or SSQ_RS17295

15. D-lactate dehydrogenase, EC 1.1.2.4
   D-lactate + Ubiquinone-8 -> Pyruvate + Ubiquinol-8  (cytosol)
   Genes: SSQ_RS17295 or SSQ_RS13995

16. L-Lactate dehydrogenase, irreversible
   2 Ferricytochrome c + L-lactate -> 2 Ferrocytochrome C + 2 H+ + Pyruvate  (cytosol)
   Genes: SSQ_RS05525 or SSQ_RS13025

17. L-Lactate dehydrogenase (ubiquinone), EC 1.1.2.3
   L-lactate + Ubiquinone-8 -> Pyruvate + Ubiquinol-8  (cytosol)
   Genes: SSQ_RS05525 or SSQ_RS13025

18. L-Lactate dehydrogenase (menaquinone), EC 1.1.2.3
   L-lactate + Menaquinone 8 -> Menaquinol 8 + Pyruvate  (cytosol)
   Genes: SSQ_RS13025 or SSQ_RS05525

Genes: SSQ_RS06020, SSQ_RS15045, SSQ_RS15040, SSQ_RS16915, SSQ_RS04790, SSQ_RS07095, SSQ_RS06410, SSQ_RS06420, SSQ_RS06415, SSQ_RS13995, SSQ_RS17295, SSQ_RS13635, SSQ_RS10100, SSQ_RS05525, SSQ_RS13025, SSQ_RS07225, SSQ_RS14160, SSQ_RS15755, SSQ_RS14155, SSQ_RS11870, SSQ_RS08380, SSQ_RS03850